One subsystem of Path2Models BMID000000142816, a genome-scale metabolic model of Staphylococcus aureus (strain TCH60): 5 reactions and 8 genes.
The model assigns no subsystems; reactions are grouped by the KEGG pathway of their KEGG reaction, so a group may be only a fragment of its pathway. Arrows are two-way because the pipeline did not curate directions.

1. L-Alanine:NAD+ oxidoreductase (deaminating), EC 1.4.1.1
   H2O + L-alanine zwitterion + NAD(+) <=> H(+) + NADH(2-) + NH4(+) + pyruvate  (intracellular)
   Genes: HMPREF0772_11443 or HMPREF0772_11767

2. L-glutamate:NAD+ oxidoreductase (deaminating), EC 1.4.1.2, 1.4.1.3, 1.4.1.4
   H2O + NAD(+) + L-glutamate <=> H(+) + NADH(2-) + NH4(+) + 2-oxoglutarate  (intracellular)
   Genes: HMPREF0772_12288 or HMPREF0772_10050 or HMPREF0772_10051

3. acetyl-CoA:phosphate acetyltransferase, EC 2.3.1.8
   CoA + acetyl phosphate(2-) <=> acetyl-CoA(4-) + phosphate  (intracellular)
   Genes: HMPREF0772_12600

4. (5-L-glutamyl)-peptide:taurine 5-glutamyltransferase, EC 2.3.2.2
   taurine + (5-L-Glutamyl)-peptide <=> a peptide + 5-Glutamyl-taurine  (intracellular)
   Genes: HMPREF0772_10297

5. ATP:acetate phosphotransferase, EC 2.7.2.1, 2.7.2.15
   acetyl phosphate(2-) + ADP <=> acetate + ATP  (intracellular)
   Genes: HMPREF0772_11441

Subsystem: Taurine and hypotaurine metabolism